iKS1317 (SysBioChalmers/Sco-GEM): Pentose phosphate pathway
Organism: Streptomyces coelicolor A3(2)
17 reactions and 27 genes.
The model file names no subsystems; reactions are grouped by the subsystem or pathway that their identifiers have in BiGG, VMH, KEGG or MetaCyc, so a group may be only a fragment of its pathway.

- 2-Dehydro-3-deoxy-D-gluconate 6-phosphate → Glyceraldehyde 3-phosphate + Pyruvate in the cytoplasm. 2-dehydro-3-deoxy-phosphogluconate aldolase (EC 4.1.2.14), encoded by SCM2.05c or SCO2298 or SCE65.09c or SCE65.31c. Rhea 17092; KEGG R05605; MetaNetX MNXR2854.
- Glyceraldehyde 3-phosphate + Sedoheptulose 7-phosphate ⇌ D-Erythrose 4-phosphate + D-Fructose 6-phosphate in the cytoplasm. transaldolase (EC 2.2.1.2), encoded by SCO1936 or tal1. KEGG R08575; MetaNetX MNXR84303.
- Sedoheptulose 1,7-bisphosphate ⇌ Dihydroxyacetone phosphate + D-Erythrose 4-phosphate in the cytoplasm. Sedoheptulose 1,7-bisphosphate D-glyceraldehyde-3-phosphate-lyase (EC 4.1.2.13), encoded by SCO3649 or agaY. Rhea 30170; KEGG R01829; MetaNetX MNXR2864.
- Glyceraldehyde 3-phosphate + Sedoheptulose 7-phosphate ⇌ D-Erythrose 4-phosphate + beta-D-Fructose 6-phosphate in the cytoplasm. sedoheptulose-7-phosphate:D-glyceraldehyde-3-phosphate glyceronetransferase (EC 2.2.1.2), encoded by SCO1936 or tal1. KEGG R01827; MetaNetX MNXR83624.
- D-Erythrose 4-phosphate + D-Xylulose 5-phosphate ⇌ D-Fructose 6-phosphate + Glyceraldehyde 3-phosphate in the cytoplasm. transketolase (EC 2.2.1.1), encoded by SCO1935 or tktA2 or tktB. KEGG R01067; MetaNetX MNXR84331.
- alpha-D-Ribose 5-phosphate + D-Xylulose 5-phosphate ⇌ Glyceraldehyde 3-phosphate + Sedoheptulose 7-phosphate in the cytoplasm. transketolase (EC 2.2.1.1), encoded by SCO1935 or tktA2 or tktB. Rhea 10511; KEGG R01641; MetaNetX MNXR107105.
- ATP + Sedoheptulose 7-phosphate → ADP + H+ + Sedoheptulose 1,7-bisphosphate in the cytoplasm. phosphofructokinase (s7p) (EC 2.7.1.11), encoded by SCO5426 or SCO2119 or SCO1214. Rhea 31446; KEGG R01843; MetaNetX MNXR69200.
- D-Glucose 6-phosphate + NADP+ → 6-phospho-D-glucono-1,5-lactone + H+ + NADPH in the cytoplasm. glucose 6-phosphate dehydrogenase (EC 1.1.1.49), encoded by SCO1937 or SCO6661. Rhea 15844; KEGG R00835; MetaNetX MNXR2865.
- beta-D-glucose-6-phosphate + NADP+ ⇌ 6-phospho-D-glucono-1,5-lactone + H+ + NADPH in the cytoplasm. beta-D-glucose-6-phosphate:NADP+ 1-oxoreductase (EC 1.1.1.49), encoded by SCO1937 or SCO6661. KEGG R02736; MetaNetX MNXR4174.
- 6-phospho-D-glucono-1,5-lactone + H2O → 6-Phospho-D-gluconate + H+ in the cytoplasm. 6-phosphogluconolactonase (EC 3.1.1.31), encoded by SCC22.21. Rhea 12559; KEGG R02035; MetaNetX MNXR69200.
- 6-Phospho-D-gluconate + NADP+ ⇌ CO2 + NADPH + D-Ribulose 5-phosphate in the cytoplasm. phosphogluconate dehydrogenase (NADP) (EC 1.1.1.44), encoded by SCO0975 or SCH18.14c or SC5A7.08c. KEGG R01528; MetaNetX MNXR31666.
- D-Ribulose 5-phosphate ⇌ D-Xylulose 5-phosphate in the cytoplasm. ribulose 5-phosphate 3-epimerase (EC 5.1.3.1), encoded by SCO1464. Rhea 13680; KEGG R01529; MetaNetX MNXR2901.
- Phosphate + D-Xylulose 5-phosphate → Acetyl phosphate + Glyceraldehyde 3-phosphate + H2O in the cytoplasm. phosphoketolase (EC 4.1.2.9), encoded by SCO0617. Rhea 10471; KEGG R01621; MetaNetX MNXR107093.
- alpha-D-Ribose 5-phosphate ⇌ D-Ribulose 5-phosphate in the cytoplasm. ribose-5-phosphate isomerase (EC 5.3.1.6), encoded by SCF55.03c or 2SCG58.24c or SC8E4.02c. Rhea 14660; KEGG R01056; MetaNetX MNXR106809.
- 6-Phospho-D-gluconate + NAD+ → CO2 + NADH + D-Ribulose 5-phosphate in the cytoplasm. phosphogluconate dehydrogenase (NAD) (EC 1.1.1.343), encoded by SCO0975 or SCH18.14c or SC5A7.08c. Rhea 33026; KEGG R10221; MetaNetX MNXR113581.
- alpha-D-Glucose 6-phosphate ⇌ beta-D-glucose-6-phosphate in the cytoplasm. alpha-D-Glucose 6-phosphate ketol-isomerase (EC 5.3.1.9), encoded by pgi or pgi. Rhea 16252; KEGG R02739.
- D-Glucono-1,5-lactone + H2O ⇌ D-Gluconate + H+ in the cytoplasm. gluconolactonase (EC 3.1.1.17), encoded by SCF11.04. Rhea 10443; KEGG R01519; MetaNetX MNXR107037.